filtered-Reactions.tbl (DriesClose/Validation-PaRMMoSaHN): L-methionine degradation II
Organism: an organism or community that the file does not name
4 reactions and 5 genes.

reaction | equation | compartment | EC | gene rule | PMID
L-methionine methanethiol-lyase (deaminating;2-oxobutanoate-forming) | H2O + L-Methionine -> NH3 + MTTL + 2-Oxobutyrate | cytosol | 4.4.1.11 | BCPNCO_00570 or BCPNCO_02180 or BCPNCO_02185 or BCPNCO_04915 or BCPNCO_14250 | -
Selenomethionine methanethiol-lyase (deaminating) | H2O + Selenomethionine <-> NH3 + 2-Oxobutyrate + Methaneselenol | cytosol | 4.4.1.11 | BCPNCO_00570 or BCPNCO_02180 or BCPNCO_02185 or BCPNCO_04915 or BCPNCO_14250 | -
L-methionine methanethiol-lyase | L-Methionine <-> MTTL + 2-Aminobut-2-enoate | cytosol | 4.4.1.11 | BCPNCO_00570 or BCPNCO_02180 or BCPNCO_02185 or BCPNCO_04915 or BCPNCO_14250 | -
2-Aminobut-2-enoate aminohydrolase (spontaneous) | H2O + 2-Aminobut-2-enoate -> NH3 + 2-Oxobutyrate | cytosol | 4.4.1.2 | BCPNCO_00570 or BCPNCO_02180 or BCPNCO_02185 or BCPNCO_04915 or BCPNCO_14250 | -

Genes: BCPNCO_00570, BCPNCO_02180, BCPNCO_02185, BCPNCO_04915, BCPNCO_14250